lane121s003962_megahit (franciscozorrilla/soil_auxo): Other Amino Acid Metabolism
Organism: an organism or community that the file does not name
3 reactions and 3 genes.
The model file names no subsystems; reactions are grouped by the subsystem or pathway that their identifiers have in BiGG, VMH, KEGG or MetaCyc, so a group may be only a fragment of its pathway.

1. Choline dehydrogenase, EC 1.1.1.1
   Choline + Nicotinamide adenine dinucleotide => Betaine aldehyde + H+ + Nicotinamide adenine dinucleotide - reduced  (cytosol)
   Genes: k141_1550_flag_1_multi_6_0000_len_6477_7

2. D amino acid oxidase, EC 1.4.3.19, 1.4.3.3
   D-Alanine + H2O + O2 => Hydrogen peroxide + Ammonium + Pyruvate  (cytosol)
   Genes: k141_1294_flag_1_multi_4_0000_len_1627_2

3. G glutamyltransferase, EC 2.3.2.2
   L-Alanine + Reduced glutathione => Cys Gly + 5 L Glutamyl L alanine  (cytosol)
   Genes: k141_1158_flag_1_multi_5_0000_len_9744_4

Genes: k141_1550_flag_1_multi_6_0000_len_6477_7, k141_1294_flag_1_multi_4_0000_len_1627_2, k141_1158_flag_1_multi_5_0000_len_9744_4